iDR741 (mbglab/DR_3C_analysis): genome-scale metabolic model of an organism or community that the file does not name
File iDR741.xml in the GitHub repository mbglab/DR_3C_analysis.

The model has 1148 reactions, 1106 metabolites and 741 genes. Metabolites by compartment: cytosol 1006, extracellular space 100.
The model file names no subsystems; reactions are grouped by the subsystem or pathway that their identifiers have in BiGG, VMH, KEGG or MetaCyc, so a group may be only a fragment of its pathway.

Subsystems (reactions, genes):
- Reactions with no subsystem: 107, 136
- Exchange and demand reactions: 101, 0
- Glycerophospholipid metabolism: 76, 11
- Purine metabolism: 75, 61
- Pyrimidine metabolism: 62, 33
- Transport: 54, 75
- Fatty acid biosynthesis: 34, 19
- Arginine and proline metabolism: 24, 32
- Transport, extracellular: 23, 13
- Porphyrin and chlorophyll metabolism: 22, 17
- Glycine, serine and threonine metabolism: 21, 25
- Phenylalanine, tyrosine and tryptophan biosynthesis: 18, 18
- Glycolysis / Gluconeogenesis: 17, 19
- Valine, leucine and isoleucine degradation: 17, 18
- Alanine, aspartate and glutamate metabolism: 16, 23
- Transport, Inner Membrane: 15, 24
- Histidine metabolism: 15, 15
- Lysine biosynthesis: 14, 12
- Pentose phosphate pathway: 14, 15
- Folate biosynthesis: 14, 13
- Amino Acid Metabolism: 14, 4
- Cysteine and methionine metabolism: 14, 14
- Fatty acid elongation: 13, 10
- Oxidative Phosphorylation: 12, 10
- Terpenoid backbone biosynthesis: 12, 8
- Nicotinate and nicotinamide metabolism: 12, 11
- Pantothenate and CoA biosynthesis: 12, 8
- Citrate cycle (TCA cycle): 11, 10
- Fatty Acid Degradation: 11, 16
- Valine, leucine and isoleucine biosynthesis: 11, 9
- Amino sugar and nucleotide sugar metabolism: 11, 10
- Alternate Carbon Metabolism: 10, 10
- Cell Envelope Biosynthesis: 9, 4
- Riboflavin metabolism: 9, 5
- Peptidoglycan biosynthesis: 8, 5
- Tyrosine metabolism: 8, 7
- Vitamin B6 metabolism: 8, 7
- One carbon pool by folate: 8, 6
- Thiamine metabolism: 7, 5
- Inorganic Ion Transport and Metabolism: 7, 9
- Glyoxylate and dicarboxylate metabolism: 6, 8
- Fructose and mannose metabolism: 6, 5
- Starch and sucrose metabolism: 6, 6
- Ubiquinone and other terpenoid-quinone biosynthesis: 6, 10
- biotin biosynthesis I: 6, 5
- Pyruvate metabolism: 5, 8
- Nitrogen metabolism: 5, 3
- Transport, Mitochondrial: 5, 0
- Murein Recycling: 5, 5
- Phenylalanine metabolism: 5, 12
- Transport, Outer Membrane Porin: 4, 3
- Benzoate degradation: 4, 8
- Methane metabolism: 4, 4
- Galactose metabolism: 4, 5
- Streptomycin biosynthesis: 4, 5
- Sulfur metabolism: 4, 5
- Carotenoid biosynthesis: 4, 2
- Tryptophan metabolism: 4, 2
- Transport, Nuclear: 3, 1
- Lysine degradation: 3, 2
- D-Glutamine and D-glutamate metabolism: 3, 3
- Naphthalene degradation: 3, 1
- beta-Alanine metabolism: 3, 3
- molybdenum cofactor biosynthesis: 3, 3
- Cofactor and Prosthetic Group Biosynthesis: 2, 1
- glycerol-3-phosphate to cytochrome bo oxidase electron transfer: 2, 1
- Taurine and hypotaurine metabolism: 2, 2
- Carbon fixation in photosynthetic organisms: 2, 2
- Citric Acid Cycle: 2, 1
- Propanoate metabolism: 2, 3
- aerobic respiration I (cytochrome c): 2, 6
- Glycerolipid metabolism: 2, 2
- Cysteine Metabolism: 2, 2
- Purine and Pyrimidine Biosynthesis: 2, 2
- Murein Biosynthesis: 2, 1
- Biotin metabolism: 2, 1
- Threonine and Lysine Metabolism: 2, 1
- superpathway of chorismate metabolism: 2, 2
- Glutathione metabolism: 2, 5
- adenosylcobalamin biosynthesis II (aerobic): 2, 1
- D-Alanine metabolism: 2, 2
- long-chain fatty acid activation: 2, 3
- thiazole biosynthesis II (aerobic bacteria): 2, 2
- bis(guanylyl molybdenum cofactor) biosynthesis: 2, 1
- Cell wall: 1, 0
- (aminomethyl)phosphonate degradation: 1, 2
- glycerol degradation I: 1, 1
- superoxide radicals degradation: 1, 3
- Oxidoreduction of electron transfer metabolites: 1, 15
- Valine, leucine, and isoleucine metabolism: 1, 2
- TCA cycle: 1, 2
- Carbon fixation pathways in prokaryotes: 1, 1
- Respiratory chain: 1, 1
- sedoheptulose bisphosphate bypass: 1, 1
- pentose phosphate pathway (oxidative branch) I: 1, 1
- methanogenesis from H2 and CO2: 1, 1
- S-adenosyl-L-methionine cycle I: 1, 1
- Amino acids and related molecules: 1, 1
- Polycyclic aromatic hydrocarbon degradation: 1, 1
- Selenoamino acid metabolism: 1, 1
- Cyanoamino acid metabolism: 1, 1
- catechol degradation to beta-ketoadipate: 1, 1
- Teichoic acid biosynthesis: 1, 1
- Peptidoglycan Metabolism: 1, 1
- Transport, Vacuolar: 1, 1
- Respiration: 1, 1
- Dioxin degradation: 1, 1
- rubber biosynthesis: 1, 1
- glycerol degradation V: 1, 3
- heterolactic fermentation: 1, 1
- Butanoate metabolism: 1, 3
- Synthesis and degradation of ketone bodies: 1, 3
- ophiobolin F biosynthesis: 1, 1
- enterobacterial common antigen biosynthesis: 1, 1
- Quinone Biosynthesis: 1, 1
- Caprolactam degradation: 1, 1
- Flavonoid biosynthesis: 1, 1
- Nucleotide Metabolism: 1, 1
- Transport, periplasmatic: 1, 1
- Aminobenzoate degradation: 1, 2
- superpathway of histidine, purine, and pyrimidine biosynthesis: 1, 1
- Lipopolysaccharide biosynthesis: 1, 1
- 9-decynoate biosynthesis: 1, 1
- Cofactor and Prosthetic Group Metabolism: 1, 1
- Alternate Carbon: 1, 1
- Fatty acid activation: 1, 3
- Nucleotide Salvage Pathway: 1, 1
- thiamine diphosphate biosynthesis I (E. coli): 1, 1
- L-lysine degradation VII: 1, 0
- cytidylyl molybdenum cofactor biosynthesis: 1, 1
- prenylated FMNH2 biosynthesis: 1, 1
- guanylyl molybdenum cofactor biosynthesis: 1, 1
- pyruvate fermentation to acetate and lactate I: 1, 4
- methylerythritol phosphate pathway I: 1, 1
- 4-hydroxyphenylacetate degradation: 1, 1
- glucosylglycerate biosynthesis I: 1, 1
- superpathway of menaquinol-8 biosynthesis II: 1, 1
- lipoate biosynthesis and incorporation III (Bacillus): 1, 1
- glycogen degradation I: 1, 1
- iron reduction and absorption: 1, 0
- Transport, Peroxisomal: 1, 0

Biomass reaction Biomass reaction: 0.5367 Glycine + 0.3344 L-Alanine + 0.3626 L-Valine + 0.4014 L-Leucine + 0.3127 L-Isoleucine + 0.2609 L-Serine + 0.2195 L-Threonine + 0.1974 L-Phenylalanine + 0.123 L-Tyrosine + 0.0596 L-Tryptophan + 0.0666 L-Cysteine + 0.1289 L-Methionine + 0.3681 L-Lysine + 0.2151 L-Arginine + 0.0924 L-Histidine + 0.1713 L-Aspartate + 0.297 L-Glutamate + 0.1713 L-Asparagine + 0.297 L-Glutamine + 0.1905 L-Proline + 0.0141 dAMP + 0.028 dGMP + 0.028 dCMP + 0.0141 dTMP + 0.0436 UMP + 0.1018 peptido_BS + 0.0558 phosphatidylethanolamine dioctadec-11-enoyl + 0.0134 Phosphatidylglycerol dioctadecanoyl + 0.0037 Stearoylcardiolipin (B. subtilis) + 0.706 K+ + 0.1017 Mg + 0.0034 fe3 + 0.0032 Ca2+ + 0.0009 PPi + 0.0004 10-Formyltetrahydrofolate + 0.0162 NAD + 0.0576 AMP + 0.0413 CMP + 0.0009 NADP + 0.0005 CTP + 0.0656 GMP + 0.0004 GTP + 0.0003 CDP + 0.0002 NADPH + 0.0002 GDP + 105.003 ATP + 105 H2O => 104.986 Phosphate + 104.997 ADP + 105 H+ + Biomass